One subsystem of Path2Models BMID000000142525, a genome-scale metabolic model of Listeria monocytogenes ATCC 19117: 21 reactions and 32 genes.
The model assigns no subsystems; reactions are grouped by the KEGG pathway of their KEGG reaction, so a group may be only a fragment of its pathway. Arrows are two-way because the pipeline did not curate directions.

- H2O + cis-aconitate(3-) <=> isocitrate(3-) in the intracellular. isocitrate hydro-lyase (cis-aconitate-forming) (EC 4.2.1.3), encoded by LMOATCC19117_1653.
- CO(2) + 2-oxoglutarate + NADPH <=> NADP(+) + isocitrate(3-) in the intracellular. Isocitrate:NADP+ oxidoreductase (decarboxylating) (EC 1.1.1.42), encoded by LMOATCC19117_1577.
- H(+) + malonyl-CoA(5-) + NADPH <=> CoA + 3-oxopropanoate + NADP(+) in the intracellular. 3-oxopropanoate:NADP+ oxidoreductase (CoA-malonylating) (EC 1.2.1.-, 1.2.1.18, 1.2.1.75), encoded by LMOATCC19117_0401.
- (6R)-5,10-methylenetetrahydrofolate + NADP(+) <=> (6R)-5,10-methenyltetrahydrofolate + NADPH in the intracellular. 5,10-methylenetetrahydrofolate:NADP+ oxidoreductase (EC 1.5.1.5), encoded by LMOATCC19117_1367.
- H2O + (6R)-5,10-methenyltetrahydrofolate <=> H(+) + 10-formyltetrahydrofolate(2-) in the intracellular. 5,10-Methenyltetrahydrofolate 5-hydrolase (decyclizing) (EC 3.5.4.9, 6.3.4.3), encoded by LMOATCC19117_1367.
- ATP + formate + (6S)-5,6,7,8-tetrahydrofolate <=> 10-formyltetrahydrofolate(2-) + ADP + phosphate in the intracellular. Formate:tetrahydrofolate ligase (ADP-forming) (EC 3.5.4.9, 6.3.4.3), encoded by LMOATCC19117_1895 or LMOATCC19117_1780 or LMOATCC19117_1781.
- formate + NADP(+) <=> CO(2) + NADPH in the intracellular. formate:NADP+ oxidoreductase (EC 1.2.1.2, 1.2.1.43), encoded by LMOATCC19117_2595.
- H(+) + CO(2) + reduced ferredoxin + acetyl-CoA(4-) <=> CoA + oxidized ferredoxin + pyruvate in the intracellular. pyruvate:ferredoxin 2-oxidoreductase (CoA-acetylating) (EC 1.2.7.-, 1.2.7.1), encoded by LMOATCC19117_1074 or LMOATCC19117_1075 or LMOATCC19117_1076 or LMOATCC19117_1077 or LMOATCC19117_1378 or LMOATCC19117_1415 or LMOATCC19117_1935 or LMOATCC19117_0847.
- 2 H(+) + CO(2) + 2 reduced ferredoxin + succinyl-CoA(5-) <=> CoA + 2 oxidized ferredoxin + 2-oxoglutarate in the intracellular. 2-oxoglutarate:ferredoxin oxidoreductase (decarboxylating) (EC 1.2.7.3), encoded by LMOATCC19117_1077 or LMOATCC19117_1378.
- pyruvate + ATP + bicarbonate <=> H(+) + oxaloacetate + ADP + phosphate in the intracellular. Pyruvate:carbon-dioxide ligase (ADP-forming) (EC 6.4.1.1), encoded by LMOATCC19117_1090.
- CoA + citrate + ATP <=> acetyl-CoA(4-) + oxaloacetate + ADP + phosphate in the intracellular. acetyl-CoA:oxaloacetate C-acetyltransferase [(pro-S)-carboxymethyl-forming, ADP-phosphorylating] (EC 2.3.3.8, 4.1.3.6), encoded by LMOATCC19117_1578.
- diphosphate(3-) + AMP + acetyl-CoA(4-) <=> CoA + acetate + ATP in the intracellular. Acetate:CoA ligase (AMP-forming) (EC 6.2.1.1), encoded by LMOATCC19117_2731.
- acetyl phosphate(2-) + ADP <=> acetate + ATP in the intracellular. ATP:acetate phosphotransferase (EC 2.7.2.1, 2.7.2.15), encoded by LMOATCC19117_1168 or LMOATCC19117_1592.
- CoA + acetoacetyl-CoA(4-) <=> 2 acetyl-CoA(4-) in the intracellular. Acetyl-CoA:acetyl-CoA C-acetyltransferase (EC 2.3.1.16, 2.3.1.9), encoded by LMOATCC19117_1423.
- CoA + acetyl phosphate(2-) <=> acetyl-CoA(4-) + phosphate in the intracellular. acetyl-CoA:phosphate acetyltransferase (EC 2.3.1.8), encoded by LMOATCC19117_2124.
- H(+) + malonyl-CoA(5-) + ADP + phosphate <=> acetyl-CoA(4-) + ATP + bicarbonate in the intracellular. Acetyl-CoA:carbon-dioxide ligase (ADP-forming) (EC 6.4.1.2), encoded by LMOATCC19117_1363 or LMOATCC19117_1364 or LMOATCC19117_1583 or LMOATCC19117_1584.
- pyruvate + ATP + phosphate <=> H(+) + diphosphate(3-) + AMP + phosphoenolpyruvate in the intracellular. ATP:pyruvate,phosphate phosphotransferase (EC 2.7.9.1), encoded by LMOATCC19117_1885.
- H2O + pyruvate + ATP <=> 2 H(+) + AMP + phosphoenolpyruvate + phosphate in the intracellular. ATP:pyruvate,water phosphotransferase (EC 2.7.9.2), encoded by LMOATCC19117_0438 or LMOATCC19117_1581.
- H2O + cis-aconitate(3-) <=> citrate in the intracellular. citrate hydro-lyase (cis-aconitate-forming) (EC 4.2.1.3, 4.2.1.4), encoded by LMOATCC19117_1653.
- H(+) + succinate(2-) + FAD <=> H(+) + FADH2 + fumarate(2-) in the intracellular. Succinate:(acceptor) oxidoreductase (EC 1.3.5.1, 1.3.99.1), encoded by LMOATCC19117_0381.
- H2O + fumarate(2-) <=> (S)-malate in the intracellular. (S)-malate hydro-lyase (fumarate-forming) (EC 4.2.1.2), encoded by LMOATCC19117_2288.

Genes: LMOATCC19117_2731, LMOATCC19117_2288, LMOATCC19117_1653, LMOATCC19117_1090, LMOATCC19117_1423, LMOATCC19117_2124, LMOATCC19117_1168, LMOATCC19117_1592, LMOATCC19117_1577, LMOATCC19117_1885, LMOATCC19117_0438, LMOATCC19117_1581, LMOATCC19117_1363, LMOATCC19117_1364, LMOATCC19117_1583, LMOATCC19117_1584, LMOATCC19117_0401, LMOATCC19117_0381, LMOATCC19117_1367, LMOATCC19117_1895, LMOATCC19117_1780, LMOATCC19117_1781, LMOATCC19117_1074, LMOATCC19117_1075, LMOATCC19117_1076, LMOATCC19117_1077, LMOATCC19117_1378, LMOATCC19117_1415, LMOATCC19117_1935, LMOATCC19117_0847, LMOATCC19117_1578, LMOATCC19117_2595

Subsystem: Carbon fixation pathways in prokaryotes